AGORA2 Staphylococcus aureus M0045: Reactions with no subsystem
Organism: Staphylococcus aureus M0045
13 reactions and 19 genes.

reaction | equation | compartment | EC | gene rule | PMID
ATP synthase (four protons for one ATP) | ADP [cytosol] + 4 H+ [extracellular space] + phosphate [cytosol] => ATP [cytosol] + H2O [cytosol] + 3 H+ [cytosol] | several | 3.6.3.14 | unknown gene and SWI_RS06495 and SWI_RS06490 and SWI_RS06480 and unknown gene and SWI_RS06485 and SWI_RS06475 and unknown genes | -
cytochrome oxidase bd (ubiquinol-8: 2 protons) | 2 H+ [cytosol] + 0.5 O2 [cytosol] + Ubiquinol-8 [cytosol] => H2O [cytosol] + 2 H+ [extracellular space] + Ubiquinone-8 [cytosol] | several | 1.10.3.14 | 1157007.3.2065.peg or 1157007.3.2066.peg | -
hydrogenase (ubiquinone-8: 2 protons) | Hydrogen [cytosol] + 2 H+ [cytosol] + Ubiquinone-8 [cytosol] => 2 H+ [extracellular space] + Ubiquinol-8 [cytosol] | several | 1.12.99.6 | unknown genes and SWI_RS14600 and unknown gene | -
NADH dehydrogenase (ubiquinone-8 ) | H+ + NADH + Ubiquinone-8 => NAD+ + Ubiquinol-8 | cytosol | 1.6.5.3 | (SWI_RS13900 or SWI_RS13885) or SWI_RS11480 | -
Nitrate reductase (Ubiquinol-8) | 2 H+ [cytosol] + Nitrate [cytosol] + Ubiquinol-8 [cytosol] => H2O [cytosol] + 2 H+ [extracellular space] + Nitrite [cytosol] + Ubiquinone-8 [cytosol] | several | 1.7.99.4 | 1157007.3.727_3.peg or 1157007.3.728_4.peg or 1157007.3.729_2.peg or 1157007.3.730_1.peg | -
Cytochrome oxidase, proton pump (Menaquinol) | 4 H+ [cytosol] + Menaquinol 8 [cytosol] + 0.5 O2 [cytosol] => H2O [cytosol] + 4 H+ [extracellular space] + Menaquinone 8 [cytosol] | several | 1.10.3.12 | 1157007.3.2037_10.peg or 1157007.3.2038_9.peg or 1157007.3.2039_11.peg or 1157007.3.2040_12.peg | -
NADH dehydrogenase (menaquinone-8 & 0 protons) | H+ + Menaquinone 8 + NADH => Menaquinol 8 + NAD+ | cytosol | 1.6.5.3 | (SWI_RS13885 or SWI_RS13900) or SWI_RS11480 | -
cytochrome oxidase bd (menaquinol-8: 2 protons) | 2 H+ [cytosol] + Menaquinol 8 [cytosol] + 0.5 O2 [cytosol] => H2O [cytosol] + 2 H+ [extracellular space] + Menaquinone 8 [cytosol] | several | 1.10.3.12 | 1157007.3.2065.peg or 1157007.3.2066.peg | -
bio1 | 0.0030965 10-Formyltetrahydrofolate + 0.0030965 2-Demethylmenaquinone 8 + 0.0030965 5-Methyltetrahydrofolate + 0.0030965 acyl carrier protein + 0.025011 Peptidoglycan polymer (n subunits) + 0.0030965 Adenosylcobalamin + 0.42793 L-alanine + 0.0030965 S-Adenosyl-L-methionine + 0.2467 L-arginine + 0.20083 L-asparagine + 0.20083 L-aspartate + 40.1102 ATP + 0.0030965 calcium(2+) + 0.0030965 Chloride + 0.010648 cardiolipin (tetraoctadecanoyl, n-C18:0) + 0.010648 cardiolipin (14-methyl-hexadecanoyl, anteiso-C17) + 0.010648 cardiolipin (15-methyl-hexadecanoyl, iso-C17) + 0.0030965 CoA + 0.0030965 Co2+ + 0.084104 CTP + 0.0030965 Cu2+ + 0.076147 L-cysteine + 0.021375 dATP + 0.010672 dCTP + 0.010672 dGTP + DNA replication + 0.021375 dTTP + 0.0030965 FAD + 0.0030965 Fe2+ + 0.0030965 Fe3+ + 0.21909 L-glutamine + 0.21909 L-glutamate + 0.50987 Glycine + 0.001806 glycerol teichoic acid (n=45), linked, unsubstituted + 0.001806 glycerol teichoic acid (n=45), linked, D-ala substituted + 0.001806 glycerol teichoic acid (n=45), linked, glucose substituted + 0.0030965 Reduced glutathione + 0.13541 GTP + 35.5403 H2O + 0.079264 L-histidine + 0.2418 L-isoleucine + 0.0030965 potassium + 0.37539 L-leucine + 0.28544 L-lysine + 0.1278 L-methionine + 0.0030965 magnesium + 0.0030965 Mn2+ + 0.0030965 Menaquinone 8 + 0.0030965 NAD+ + 0.0030965 NADP+ + 0.010648 phosphatidylethanolamine (dioctadecanoyl, n-C18:0) + 0.010648 Phosphatidylethanolamine (14-methyl-hexadecanoyl, anteiso-C17) + 0.010648 Phosphatidylethanolamine (15-methyl-hexadecanoyl, iso-C17) + 0.010648 Phosphatidylglycerol (dioctadecanoyl, n-C18:0) + 0.010648 Phosphatidylglycerol (14-methyl-hexadecanoyl, anteiso-C17) + 0.010648 Phosphatidylglycerol (15-methyl-hexadecanoyl, iso-C17) + 0.15452 L-phenylalanine + 0.0030965 Protoheme + 0.18435 L-proline + Protein biosynthesis + 0.0030965 Putrescine + 0.0030965 Pyridoxal 5-phosphate + 0.0030965 Ubiquinone-8 + 0.0030965 Riboflavin + RNA transcription + 0.17946 L-serine + 0.0030965 Siroheme + 0.0030965 sulfate + 0.0030965 Spermidine + 0.001885 minor teichoic acid (acetylgalactosamine glucose phosphate, n=30) + 0.001806 teichuronic acid (GlcA + GalNac, 45 repeating unit) + 0.0030965 5,6,7,8-Tetrahydrofolate + 0.0030965 Thiamine diphosphate + 0.21107 L-threonine + 0.047202 L-tryptophan + 0.12068 L-tyrosine + 0.025011 Undecaprenyl diphosphate + 0.001806 UDP-D-glucuronate + 0.090832 UTP + 0.35223 L-valine + 0.0030965 Zinc => 0.025011 Peptidoglycan polymer (n-1 subunits) + 40 ADP + 0.0030965 apoprotein + Produced biomass + 0.0030965 Cobinamide + 0.0030965 5,6-Dimethylbenzimidazole + 40 H+ + 39.9969 phosphate + 0.48461 Diphosphate | cytosol | - | - | -
Nitrate reductase (Menaquinol-8) | 2 H+ [cytosol] + Menaquinol 8 [cytosol] + Nitrate [cytosol] => H2O [cytosol] + 2 H+ [extracellular space] + Menaquinone 8 [cytosol] + Nitrite [cytosol] | several | 1.7.99.4 | 1157007.3.727_3.peg or 1157007.3.728_4.peg or 1157007.3.729_2.peg or 1157007.3.730_1.peg | -
Trimethylamine N-oxide reductase (menaquinol 8) | H+ + Menaquinol 8 + Trimethylamine N-oxide => H2O + Menaquinone 8 + trimethylamine | cytosol | 1.6.6.9 | - | -
NADH dehydrogenase (demethylmenaquinone-8 & 0 protons) | 2-Demethylmenaquinone 8 + H+ + NADH => 2-Demethylmenaquinol 8 + NAD+ | cytosol | 1.6.5.3 | (SWI_RS13885 or SWI_RS13900) or SWI_RS11480 | -
Trimethylamine N-oxide reductase (demethylmenaquinol 8) | 2-Demethylmenaquinol 8 + H+ + Trimethylamine N-oxide => 2-Demethylmenaquinone 8 + H2O + trimethylamine | cytosol | 1.6.6.9 | - | -